One subsystem of 397_or_mb1_mdr_rdr_dp_mb2_lib_bz_fix (JorgeAEP/JorgeEspejel_MasterThesis), a genome-scale metabolic model of an organism or community that the file does not name: 96 reactions and 8 genes.
The model file names no subsystems; reactions are grouped by the subsystem or pathway that their identifiers have in BiGG, VMH, KEGG or MetaCyc, so a group may be only a fragment of its pathway.

1. 3 Hydroxyacyl ACPCoA Transacylase
   (R)-3-Hydroxytetradecanoyl-[acyl-carrier protein] + CoA <-> Acyl carrier protein + (R)-3-hydroxytetradecanoyl-coa  (cytosol)
   Genes: NHOLFE_05570
   MetaNetX MNXR94872

2. 3 hydroxyacyl Coa dehydratase   3R  3 hydroxytetradecanoyl CoA
   (R)-3-hydroxytetradecanoyl-coa <-> H2O + Trans-Tetradec-2-enoyl-CoA  (cytosol)
   Genes: NHOLFE_01511

3. R hydroxy acyl CoA thioesterase  C140
   (R)-3-hydroxytetradecanoyl-coa + H2O -> 3 Hydroxytetradecanoic acid + CoA + H+  (cytosol)
   Genes: NHOLFE_01571

4. R 3 Hydroxyacid Acyl CoA Synthetase  C140
   3 Hydroxytetradecanoic acid + ATP + CoA -> (R)-3-hydroxytetradecanoyl-coa + AMP + Diphosphate  (cytosol)
   Genes: NHOLFE_01855 or NHOLFE_02281 or NHOLFE_02282

5. 3R  3 Hydroxyacyl CoANADP oxidoreductase, EC 1.1.1.36
   3-Oxotetradecanoyl-CoA + H+ + NADPH <-> (R)-3-hydroxytetradecanoyl-coa + NADP+  (cytosol)
   Genes: NHOLFE_05190
   MetaNetX MNXR104022

6. R 3 Hydroxyacid Acyl CoA Synthetase  C40
   ATP + (R)-3-Hydroxybutanoate + CoA -> (R)-3-Hydroxybutyryl-CoA + AMP + Diphosphate  (cytosol)
   Genes: NHOLFE_01855 or NHOLFE_02281 or NHOLFE_02282

7. 3 Hydroxy 4 Acetylthiobutanoyl CoA Hydrolase
   3 Hydroxy 4 acetylthiobutanyl CoA + H2O -> 3 Hydroxy 4 acetylthiobutanoic acid + CoA + H+  (cytosol)
   Genes: NHOLFE_01571

8. 3R  3 Hydroxyacyl CoANADP oxidoreductase, EC 1.1.1.36
   3-Oxodecanoyl-CoA + H+ + NADPH <-> (R)-Hydroxydecanoyl-CoA + NADP+  (cytosol)
   Genes: NHOLFE_05190
   MetaNetX MNXR104020

9. 3 hydroxyacyl Coa dehydratase   3R  3 hydroxydecanoyl CoA
   (R)-Hydroxydecanoyl-CoA <-> Trans-Dec-2-enoyl-CoA + H2O  (cytosol)
   Genes: NHOLFE_01511

10. R hydroxy acyl CoA thioesterase  C100
   (R)-Hydroxydecanoyl-CoA + H2O -> 3 hydroxydecanoic acid + CoA + H+  (cytosol)
   Genes: NHOLFE_01571

11. R 3 Hydroxyacid Acyl CoA Synthetase  C100
   3 hydroxydecanoic acid + ATP + CoA -> (R)-Hydroxydecanoyl-CoA + AMP + Diphosphate  (cytosol)
   Genes: NHOLFE_01855 or NHOLFE_02281 or NHOLFE_02282

12. 3R  3 Hydroxyacyl CoANADP oxidoreductase
   3 oxo 4Z decenoyl CoA + H+ + NADPH <-> 3 Hydroxy 4Z decenoyl CoA + NADP+  (cytosol)
   Genes: NHOLFE_05190

13. 3 hydroxyacyl Coa dehydratase   R  3 hydroxy  4Z  decenyl CoA
   3 Hydroxy 4Z decenoyl CoA <-> 2 trans 4 cis decadienoyl CoA + H2O  (cytosol)
   Genes: NHOLFE_01511

14. R hydroxy phenyl acyl CoA thioesterase  C101
   3 Hydroxy 4Z decenoyl CoA + H2O -> 3 Hydroxy 4Z decenic acid + CoA + H+  (cytosol)
   Genes: NHOLFE_01571

15. R 3 Hydroxyacid Acyl CoA Synthetase  C101
   3 Hydroxy 4Z decenic acid + ATP + CoA -> 3 Hydroxy 4Z decenoyl CoA + AMP + Diphosphate  (cytosol)
   Genes: NHOLFE_01855 or NHOLFE_02281 or NHOLFE_02282

16. R  Hydroxyacyl CoANADP oxidoreductase
   3-Oxododecanoyl-CoA + H+ + NADPH <-> (R)-3-Hydroxydodecanoyl-CoA + NADP+  (cytosol)
   Genes: NHOLFE_05190
   Rhea 45848, 45849; MetaNetX MNXR104021

17. 3 hydroxyacyl Coa dehydratase   3R  3 hydroxydodecanoyl CoA
   (R)-3-Hydroxydodecanoyl-CoA <-> Trans-Dodec-2-enoyl-CoA + H2O  (cytosol)
   Genes: NHOLFE_01511

18. R hydroxy acyl CoA thioesterase  C120
   (R)-3-Hydroxydodecanoyl-CoA + H2O -> 3 Hydroxydodecanoic acid + CoA + H+  (cytosol)
   Genes: NHOLFE_01571

19. R 3 Hydroxyacid Acyl CoA Synthetase  C120
   3 Hydroxydodecanoic acid + ATP + CoA -> (R)-3-Hydroxydodecanoyl-CoA + AMP + Diphosphate  (cytosol)
   Genes: NHOLFE_01855 or NHOLFE_02281 or NHOLFE_02282

20. R  Hydroxyacyl CoANADP oxidoreductase
   3 oxo 5Z dodedecenyl CoA + H+ + NADPH <-> (R)-Hydroxydodecanoyl-5-en-CoA + NADP+  (cytosol)
   Genes: NHOLFE_05190

21. 3 hydroxyacyl Coa dehydratase   3R  3 hydroxy  5Z  dodedecenyl CoA
   (R)-Hydroxydodecanoyl-5-en-CoA <-> Trans cis dodedeca 2 5 dienoyl CoA + H2O  (cytosol)
   Genes: NHOLFE_01511

22. R hydroxy acyl CoA thioesterase  C121
   (R)-Hydroxydodecanoyl-5-en-CoA + H2O -> 3 Hydroxydodecanoic 5 en acid + CoA + H+  (cytosol)
   Genes: NHOLFE_01571

23. R 3 Hydroxyacid Acyl CoA Synthetase  C121
   3 Hydroxydodecanoic 5 en acid + ATP + CoA -> (R)-Hydroxydodecanoyl-5-en-CoA + AMP + Diphosphate  (cytosol)
   Genes: NHOLFE_01855 or NHOLFE_02281 or NHOLFE_02282

24. R  Hydroxyacyl CoANADP oxidoreductase
   3 oxo 6Z dodedecenyl CoA + H+ + NADPH <-> 3 hydroxy 6Z dodedecenyl CoA + NADP+  (cytosol)
   Genes: NHOLFE_05190

25. 3 hydroxyacyl Coa dehydratase   R  3 hydroxy  6Z  dodedecenyl CoA
   3 hydroxy 6Z dodedecenyl CoA <-> Trans cis dodedec 2 6 dienoyl CoA + H2O  (cytosol)
   Genes: NHOLFE_01511

26. R hydroxy acyl CoA thioesterase  C121d6
   3 hydroxy 6Z dodedecenyl CoA + H2O -> 3 Hydroxydodecanoic 6 en acid + CoA + H+  (cytosol)
   Genes: NHOLFE_01571

27. R 3 Hydroxyacid Acyl CoA Synthetase  C121d6
   3 Hydroxydodecanoic 6 en acid + ATP + CoA -> 3 hydroxy 6Z dodedecenyl CoA + AMP + Diphosphate  (cytosol)
   Genes: NHOLFE_01855 or NHOLFE_02281 or NHOLFE_02282

28. R  Hydroxyacyl CoANADP oxidoreductase
   3 oxo 5Z tetradecenyl CoA + H+ + NADPH <-> 3 hydroxy 5Z tetradecenyl CoA + NADP+  (cytosol)
   Genes: NHOLFE_05190

29. 3 hydroxyacyl Coa dehydratase   3R  3 hydroxy  5Z  tetradecenyl CoA
   3 hydroxy 5Z tetradecenyl CoA <-> H2O + Trans cis tetradeca 2 5 dienoyl CoA  (cytosol)
   Genes: NHOLFE_01511

30. R hydroxy acyl CoA thioesterase  C141
   3 hydroxy 5Z tetradecenyl CoA + H2O -> 3 hydroxy 5Z tetradecenic acid + CoA + H+  (cytosol)
   Genes: NHOLFE_01571

31. R 3 Hydroxyacid Acyl CoA Synthetase  C141
   3 hydroxy 5Z tetradecenic acid + ATP + CoA -> 3 hydroxy 5Z tetradecenyl CoA + AMP + Diphosphate  (cytosol)
   Genes: NHOLFE_01855 or NHOLFE_02281 or NHOLFE_02282

32. R  Hydroxyacyl CoANADP oxidoreductase
   3 oxo 7Z tetradecenyl CoA + H+ + NADPH <-> (R)-3-hydroxy-cis-myristol-7-eoyl-CoA + NADP+  (cytosol)
   Genes: NHOLFE_05190

33. 3 hydroxyacyl Coa dehydratase   3R  3 hydroxy  7Z  tetradecenyl CoA
   (R)-3-hydroxy-cis-myristol-7-eoyl-CoA <-> H2O + Trans cis tetradeca 2 7 dienoyl CoA  (cytosol)
   Genes: NHOLFE_01511

34. R hydroxy acyl CoA thioesterase  C141
   (R)-3-hydroxy-cis-myristol-7-eoyl-CoA + H2O -> 3 hydroxy cis myristol 7 en + CoA + H+  (cytosol)
   Genes: NHOLFE_01571

35. R 3 Hydroxyacid Acyl CoA Synthetase  C141
   3 hydroxy cis myristol 7 en + ATP + CoA -> (R)-3-hydroxy-cis-myristol-7-eoyl-CoA + AMP + Diphosphate  (cytosol)
   Genes: NHOLFE_01855 or NHOLFE_02281 or NHOLFE_02282

36. R  Hydroxyacyl CoANADP oxidoreductase
   3 oxo 5Z 8Z tetradec dienyl CoA + H+ + NADPH <-> 3 hydroxy 5Z 8Z tetradecedienyl CoA + NADP+  (cytosol)
   Genes: NHOLFE_05190

37. 3 hydroxyacyl Coa dehydratase   3R  3 hydroxy 5Z 8Z  tetradecedienyl CoA
   3 hydroxy 5Z 8Z tetradecedienyl CoA <-> H2O + Trans cis cis tetradec 2 5 8 trienoyl CoA  (cytosol)
   Genes: NHOLFE_01511

38. R hydroxy acyl CoA thioesterase  C142
   3 hydroxy 5Z 8Z tetradecedienyl CoA + H2O -> 3 hydroxy 5Z 8Z tetradecedienic acid + CoA + H+  (cytosol)
   Genes: NHOLFE_01571

39. R 3 Hydroxyacid Acyl CoA Synthetase  C142
   3 hydroxy 5Z 8Z tetradecedienic acid + ATP + CoA -> 3 hydroxy 5Z 8Z tetradecedienyl CoA + AMP + Diphosphate  (cytosol)
   Genes: NHOLFE_01855 or NHOLFE_02281 or NHOLFE_02282

40. 3R  3 Hydroxyacyl CoANADP oxidoreductase, EC 1.1.1.36
   3-Oxohexanoyl-CoA + H+ + NADPH <-> (R)-Hydroxyhexanoyl-CoA + NADP+  (cytosol)
   Genes: NHOLFE_05190
   MetaNetX MNXR104023

41. 3 hydroxyacyl Coa dehydratase   3R  3 hydroxyhexanoyl CoA
   (R)-Hydroxyhexanoyl-CoA <-> H2O + Trans-Hex-2-enoyl-CoA  (cytosol)
   Genes: NHOLFE_01511 or NHOLFE_02279

42. R hydroxy acyl CoA thioesterase  C60
   (R)-Hydroxyhexanoyl-CoA + H2O -> 3 hydroxyhexanoic acid + CoA + H+  (cytosol)
   Genes: NHOLFE_01571

43. R 3 Hydroxyacid Acyl CoA Synthetase  C60
   3 hydroxyhexanoic acid + ATP + CoA -> (R)-Hydroxyhexanoyl-CoA + AMP + Diphosphate  (cytosol)
   Genes: NHOLFE_01855 or NHOLFE_02281 or NHOLFE_02282

44. 3R  3 Hydroxyacyl CoANADP oxidoreductase
   3 oxoheptanoyl CoA + H+ + NADPH <-> 3 Hydroxyheptanoyl CoA + NADP+  (cytosol)
   Genes: NHOLFE_05190

45. 3 hydroxyacyl Coa dehydratase   3R  3 hydroxyheptanoyl CoA
   3 Hydroxyheptanoyl CoA <-> H2O + Hep 2 enoyl CoA  (cytosol)
   Genes: NHOLFE_01511 or NHOLFE_02279

46. R hydroxy acyl CoA thioesterase  C70
   3 Hydroxyheptanoyl CoA + H2O -> 3 hydroxyheptanoic acid + CoA + H+  (cytosol)
   Genes: NHOLFE_01571

47. R 3 Hydroxyacid Acyl CoA Synthetase  C70
   3 hydroxyheptanoic acid + ATP + CoA -> 3 Hydroxyheptanoyl CoA + AMP + Diphosphate  (cytosol)
   Genes: NHOLFE_01855 or NHOLFE_02281 or NHOLFE_02282

48. 3R  3 Hydroxyacyl CoANADP oxidoreductase, EC 1.1.1.36
   3-Oxooctanoyl-CoA + H+ + NADPH <-> (R)-Hydroxyoctanoyl-CoA + NADP+  (cytosol)
   Genes: NHOLFE_05190
   MetaNetX MNXR104024

49. 3 hydroxyacyl Coa dehydratase   3R  3 hydroxyoctanoyl CoA
   (R)-Hydroxyoctanoyl-CoA <-> H2O + Trans-Oct-2-enoyl-CoA  (cytosol)
   Genes: NHOLFE_01511 or NHOLFE_02279

50. R hydroxy acyl CoA thioesterase  C80
   (R)-Hydroxyoctanoyl-CoA + H2O -> 3 hydroxyoctanoic acid + CoA + H+  (cytosol)
   Genes: NHOLFE_01571

51. R 3 Hydroxyacid Acyl CoA Synthetase  C80
   3 hydroxyoctanoic acid + ATP + CoA -> (R)-Hydroxyoctanoyl-CoA + AMP + Diphosphate  (cytosol)
   Genes: NHOLFE_01855 or NHOLFE_02281 or NHOLFE_02282

52. 3R  3 Hydroxyacyl CoANADP oxidoreductase
   3 Oxononanoyl CoA + H+ + NADPH <-> 3 Hydroxynonanoyl CoA + NADP+  (cytosol)
   Genes: NHOLFE_05190

53. 3 hydroxyacyl Coa dehydratase   3R  3 hydroxynonanoyl CoA
   3 Hydroxynonanoyl CoA <-> H2O + Nona 2 enoyl CoA  (cytosol)
   Genes: NHOLFE_01511 or NHOLFE_02279

54. R hydroxy acyl CoA thioesterase  C90
   3 Hydroxynonanoyl CoA + H2O -> 3 hydroxynonanoic acid + CoA + H+  (cytosol)
   Genes: NHOLFE_01571

55. R 3 Hydroxyacid Acyl CoA Synthetase  C90
   3 hydroxynonanoic acid + ATP + CoA -> 3 Hydroxynonanoyl CoA + AMP + Diphosphate  (cytosol)
   Genes: NHOLFE_01855 or NHOLFE_02281 or NHOLFE_02282

56. R  Hydroxyacyl CoANADP oxidoreductase
   3 Oxophenyldecanoyl CoA + H+ + NADPH <-> 3 Hydroxyphenyldecanoyl CoA + NADP+  (cytosol)
   Genes: NHOLFE_05190

57. 3 hydroxyacyl Coa dehydratase   3R  3 hydroxyphenyldecanoyl CoA
   3 Hydroxyphenyldecanoyl CoA <-> H2O + Phenyl deca 2 enoyl CoA  (cytosol)
   Genes: NHOLFE_01511

58. R hydroxy phenyl acyl CoA thioesterase  Phenyl C100
   3 Hydroxyphenyldecanoyl CoA + H2O -> 3 Hydroxy 10 phenyldecanoic acid + CoA + H+  (cytosol)
   Genes: NHOLFE_01571

59. R 3 Hydroxyacid Acyl CoA Synthetase  Phenyl C100
   3 Hydroxy 10 phenyldecanoic acid + ATP + CoA -> 3 Hydroxyphenyldecanoyl CoA + AMP + Diphosphate  (cytosol)
   Genes: NHOLFE_02281 or NHOLFE_02282

60. R  Hydroxyacyl CoANADP oxidoreductase
   3 Oxophenylbutanoyl CoA + H+ + NADPH <-> 3 Hydroxyphenylbutanoyl CoA + NADP+  (cytosol)
   Genes: NHOLFE_05190

61. 3 hydroxyacyl Coa dehydratase   3R  3 hydroxyphenylbutanoyl CoA
   3 Hydroxyphenylbutanoyl CoA <-> H2O + 4 Phenyl but 2 enoyl CoA  (cytosol)
   Genes: NHOLFE_01511

62. R hydroxy phenyl acyl CoA thioesterase  Phenyl C40
   3 Hydroxyphenylbutanoyl CoA + H2O -> 3 Hydroxyphenylbutanoic acid + CoA + H+  (cytosol)
   Genes: NHOLFE_01571

63. R 3 Hydroxyacid Acyl CoA Synthetase  Phenyl C40
   3 Hydroxyphenylbutanoic acid + ATP + CoA -> 3 Hydroxyphenylbutanoyl CoA + AMP + Diphosphate  (cytosol)
   Genes: NHOLFE_02281 or NHOLFE_02282

64. R  Hydroxyacyl CoANADP oxidoreductase
   3 Oxophenylpentanoyl CoA + H+ + NADPH <-> 3 Hydroxyphenylpentanoyl CoA + NADP+  (cytosol)
   Genes: NHOLFE_05190

65. 3 hydroxyacyl Coa dehydratase   3R  3 hydroxyphenylpentanoyl CoA
   3 Hydroxyphenylpentanoyl CoA <-> H2O + Phenyl pent 2 enoyl CoA  (cytosol)
   Genes: NHOLFE_01511 or NHOLFE_02279

66. R hydroxy phenyl acyl CoA thioesterase  Phenyl C50
   3 Hydroxyphenylpentanoyl CoA + H2O -> 3 Hydroxy 5 phenylpentanoic acic + CoA + H+  (cytosol)
   Genes: NHOLFE_01571

67. R 3 Hydroxyacid Acyl CoA Synthetase  Phenyl C50
   3 Hydroxy 5 phenylpentanoic acic + ATP + CoA -> 3 Hydroxyphenylpentanoyl CoA + AMP + Diphosphate  (cytosol)
   Genes: NHOLFE_02281 or NHOLFE_02282

68. R  Hydroxyacyl CoANADP oxidoreductase
   3 Oxophenylhexanoyl CoA + H+ + NADPH <-> 3 Hydroxyphenylhexanoyl CoA + NADP+  (cytosol)
   Genes: NHOLFE_05190

69. 3 hydroxyacyl Coa dehydratase   3R  3 hydroxyphenylhexanoyl CoA
   3 Hydroxyphenylhexanoyl CoA <-> H2O + Phenyl hexa 2 enoyl CoA  (cytosol)
   Genes: NHOLFE_01511 or NHOLFE_02279

70. R hydroxy phenyl acyl CoA thioesterase  Phenyl C60
   3 Hydroxyphenylhexanoyl CoA + H2O -> 3 Hydroxy 6 phenylhexanoic acid + CoA + H+  (cytosol)
   Genes: NHOLFE_01571

71. R 3 Hydroxyacid Acyl CoA Synthetase  Phenyl C60
   3 Hydroxy 6 phenylhexanoic acid + ATP + CoA -> 3 Hydroxyphenylhexanoyl CoA + AMP + Diphosphate  (cytosol)
   Genes: NHOLFE_02281 or NHOLFE_02282

72. R  Hydroxyacyl CoANADP oxidoreductase
   3 Oxophenylheptanoyl CoA + H+ + NADPH <-> 3 Hydroxyphenylheptanoyl CoA + NADP+  (cytosol)
   Genes: NHOLFE_05190

73. 3 hydroxyacyl Coa dehydratase   3R  3 hydroxyphenylheptanoyl CoA
   3 Hydroxyphenylheptanoyl CoA <-> H2O + Phenyl hepta 2 enoyl CoA  (cytosol)
   Genes: NHOLFE_01511 or NHOLFE_02279

74. R hydroxy phenyl acyl CoA thioesterase  Phenyl C70
   3 Hydroxyphenylheptanoyl CoA + H2O -> 3 Hydroxy 7 phenylheptanoic acid + CoA + H+  (cytosol)
   Genes: NHOLFE_01571

75. R 3 Hydroxyacid Acyl CoA Synthetase  Phenyl C70
   3 Hydroxy 7 phenylheptanoic acid + ATP + CoA -> 3 Hydroxyphenylheptanoyl CoA + AMP + Diphosphate  (cytosol)
   Genes: NHOLFE_02281 or NHOLFE_02282

76. R  Hydroxyacyl CoANADP oxidoreductase
   3 Oxophenyloctanoyl CoA + H+ + NADPH <-> 3 Hydroxyphenyloctanoyl CoA + NADP+  (cytosol)
   Genes: NHOLFE_05190

77. 3 hydroxyacyl Coa dehydratase   3R  3 hydroxyphenyloctanoyl CoA
   3 Hydroxyphenyloctanoyl CoA <-> H2O + Phenyl octa 2 enoyl CoA  (cytosol)
   Genes: NHOLFE_01511 or NHOLFE_02279

78. R hydroxy phenyl acyl CoA thioesterase  Phenyl C80
   3 Hydroxyphenyloctanoyl CoA + H2O -> 3 Hydroxy 8 phenyloctanoic acid + CoA + H+  (cytosol)
   Genes: NHOLFE_01571

79. R 3 Hydroxyacid Acyl CoA Synthetase  Phenyl C80
   3 Hydroxy 8 phenyloctanoic acid + ATP + CoA -> 3 Hydroxyphenyloctanoyl CoA + AMP + Diphosphate  (cytosol)
   Genes: NHOLFE_02281 or NHOLFE_02282

80. R  Hydroxyacyl CoANADP oxidoreductase
   3 Oxophenylnonanoyl CoA + H+ + NADPH <-> 3 Hydroxyphenylnonanoyl CoA + NADP+  (cytosol)
   Genes: NHOLFE_05190

81. 3 hydroxyacyl Coa dehydratase   3R  3 hydroxyphenylnonanoyl CoA
   3 Hydroxyphenylnonanoyl CoA <-> H2O + Phenyl nona 2 enoyl CoA  (cytosol)
   Genes: NHOLFE_01511 or NHOLFE_02279

82. R hydroxy phenyl acyl CoA thioesterase  Phenyl C90
   3 Hydroxyphenylnonanoyl CoA + H2O -> 3 Hydroxy 9 phenylnonanoic acid + CoA + H+  (cytosol)
   Genes: NHOLFE_01571

83. R 3 Hydroxyacid Acyl CoA Synthetase  Phenyl C90
   3 Hydroxy 9 phenylnonanoic acid + ATP + CoA -> 3 Hydroxyphenylnonanoyl CoA + AMP + Diphosphate  (cytosol)
   Genes: NHOLFE_02281 or NHOLFE_02282

84. R  Hydroxyacyl CoANADP oxidoreductase
   3 Oxo 6 acetylthiohexanoyl CoA + H+ + NADPH <-> 3 Hydroxy 6 acetylthiohexanoyl CoA + NADP+  (cytosol)
   Genes: NHOLFE_05190

85. 3 hydroxyacyl Coa dehydratase   3R  3 hydroxy 6 acetylthiohexanoyl CoA
   3 Hydroxy 6 acetylthiohexanoyl CoA <-> 6 acetylthiohex 2 enoyl CoA + H2O  (cytosol)
   Genes: NHOLFE_01511 or NHOLFE_02279

86. R hydroxy acetylthio acyl CoA thioesterase  Acetylthio C60
   3 Hydroxy 6 acetylthiohexanoyl CoA + H2O -> 3 Hydroxy 6acetylthiohexanoic acid + CoA + H+  (cytosol)
   Genes: NHOLFE_01571

87. R 3 Hydroxyacid Acyl CoA Synthetase  Acetylthio C60
   3 Hydroxy 6acetylthiohexanoic acid + ATP + CoA -> 3 Hydroxy 6 acetylthiohexanoyl CoA + AMP + Diphosphate  (cytosol)
   Genes: NHOLFE_02281 or NHOLFE_02282

88. R 3 Hydroxyacid Acyl CoA Synthetase  C160
   3 Hydroxyhexadecanoic acid + ATP + CoA -> 3 Hydroxyhexadecanoyl CoA + AMP + Diphosphate  (cytosol)
   Genes: NHOLFE_01855 or NHOLFE_02281 or NHOLFE_02282

89. 3 hydroxyacyl Coa dehydratase   3R  3 hydroxyhexadecanoyl CoA
   3 Hydroxyhexadecanoyl CoA <-> H2O + Trans-Hexadec-2-enoyl-CoA  (cytosol)
   Genes: NHOLFE_01511

90. R hydroxy acyl CoA thioesterase  C160
   3 Hydroxyhexadecanoyl CoA + H2O -> 3 Hydroxyhexadecanoic acid + CoA + H+  (cytosol)
   Genes: NHOLFE_01571

91. R 3 Hydroxyacid Acyl CoA Synthetase  C50
   3 Hydroxypentanoic acid + ATP + CoA -> 3 Hydroxpypentoyl CoA + AMP + Diphosphate  (cytosol)
   Genes: NHOLFE_01855 or NHOLFE_02281 or NHOLFE_02282

92. 3 hydroxyacyl Coa dehydratase   3R  3 hydroxypentanoyl CoA
   3 Hydroxpypentoyl CoA <-> H2O + Pent-2-enoyl-CoA  (cytosol)
   Genes: NHOLFE_01511 or NHOLFE_02279

93. R hydroxy acyl CoA thioesterase  C50
   3 Hydroxpypentoyl CoA + H2O -> 3 Hydroxypentanoic acid + CoA + H+  (cytosol)
   Genes: NHOLFE_01571

94. R 3 Hydroxyacid Acyl CoA Synthetase  Acetylthio C40
   3 Hydroxy 4 acetylthiobutanoic acid + ATP + CoA -> 3 Hydroxy 4 acetylthiobutanyl CoA + AMP + Diphosphate  (cytosol)
   Genes: NHOLFE_02281 or NHOLFE_02282

95. 3 hydroxyacyl Coa dehydratase   3R  3 hydroxy 4 acetylthiobutanoyl CoA
   3 Hydroxy 4 acetylthiobutanyl CoA <-> 4 acetylthiobut 2 enoyl CoA + H2O  (cytosol)
   Genes: NHOLFE_01511

96. R hydroxy acetylthio acyl CoA thioesterase  Acetylthio C40
   3 Hydroxy 4 acetylthiobutanyl CoA + H2O -> 3 Hydroxy 4 acetylthiobutanoic acid + CoA + H+  (cytosol)
   Genes: NHOLFE_01571

Subsystem: PHAs Metabolism